Others in Pseudomonas aeruginosa XMG
Subsystem of AGORA2 Pseudomonas aeruginosa XMG, a genome-scale metabolic model of Pseudomonas aeruginosa XMG, version 2.01. It holds 6 reactions and 13 genes.
Reactions are grouped by the subsystem they have in other AGORA2 strains.

- NG,NG-Dimethyl-L-arginine + Water <=> L-citrulline + Dimethylamine in the cytoplasm. NG,NG-Dimethyl-L-arginine dimethylamidohydrolase (EC 3.5.3.18), encoded by W9W_RS0125855.
- Malonate + proton => Acetate + Carbon dioxide in the cytoplasm. Malonate decarboxylase (EC 4.1.1.89), encoded by WP_031628455.1 and W9W_RS0108595 and unknown genes and W9W_RS0108580 and W9W_RS0108585 and W9W_RS0108575.
- L-Arginyl-Protein + Water + proton <=> Ammonium + Protein L-citrulline in the cytoplasm. Protein arginine iminohydrolase, encoded by W9W_RS0130305.
- Nicotinamide adenine dinucleotide phosphate + Protein dithiol <=> proton + Nicotinamide adenine dinucleotide phosphate - reduced + Protein disulfide in the cytoplasm. NADPH protein-disulfide oxidoreductase, encoded by W9W_RS0123025 or W9W_RS0104395.
- ATP + Dephospho-CoA + proton <=> Adenine + 2-(5-triphosphoribosyl)-3-dephospho-CoA in the cytoplasm. triphosphoribosyl-dephospho-CoA synthase, encoded by W9W_RS0104145 or W9W_RS0106480 or WP_003094968.1.
- Water + Peptide-L-methionine + Oxidized thioredoxin <=> Peptide-L-methionine (R)-S-oxide + Reduced thioredoxin in the cytoplasm. Peptide-methionine thioredoxin-disulfide S-oxidoreductase, encoded by W9W_RS0117280.

Genes: W9W_RS0125855, WP_031628455.1, W9W_RS0108595, W9W_RS0108580, W9W_RS0108585, W9W_RS0108575, W9W_RS0130305, W9W_RS0123025, W9W_RS0104395, W9W_RS0104145, W9W_RS0106480, WP_003094968.1, W9W_RS0117280